1629719.0 (lanl/friendlyNets): Citrate cycle (TCA cycle)
Organism: Clostridiaceae bacterium BRH_c20a
10 reactions and 34 genes.
The model file names no subsystems; reactions are grouped by the subsystem or pathway that their identifiers have in BiGG, VMH, KEGG or MetaCyc, so a group may be only a fragment of its pathway.

reaction | equation | compartment | EC | gene rule | PMID
rxn00250_c0: Pyruvate:carbon-dioxide ligase (ADP-forming) | ATP + Pyruvate + H2CO3 → ADP + Phosphate + Oxaloacetate + H+ | cytosol | 6.4.1.1 | KJS19206.1 or KJS21760.1 or KJS22630.1 | -
rxn00248_c0: (S)-malate:NAD+ oxidoreductase | NAD + L-Malate ⇌ NADH + Oxaloacetate + H+ | cytosol | 1.1.1.299, 1.1.1.37 | KJS21745.1 or KJS22684.1 | -
rxn00256_c0: acetyl-CoA:oxaloacetate C-acetyltransferase (thioester-hydrolysing) | H2O + Acetyl-CoA + Oxaloacetate → CoA + H+ + Citrate | cytosol | 2.3.3.1, 2.3.3.16, 2.3.3.3 | KJS19182.1 or KJS19184.1 or KJS21259.1 or KJS22091.1 or KJS21824.1 | -
rxn00974_c0: citrate hydro-lyase (cis-aconitate-forming) | Citrate ⇌ H2O + cis-Aconitate | cytosol | 4.2.1.3, 4.2.1.4 | KJS19181.1 or KJS23642.1 or KJS21659.1 | -
rxn01388_c0: isocitrate hydro-lyase (cis-aconitate-forming) | Isocitrate ⇌ cis-Aconitate + H2O | cytosol | 4.2.1.3 | KJS19181.1 or KJS23642.1 or KJS21659.1 | -
rxn00285_c0: Succinate:CoA ligase (ADP-forming) | ATP + CoA + Succinate → Succinyl-CoA + ADP + Phosphate | cytosol | 6.2.1.5 | (KJS20745.1 or KJS22021.1) and (KJS20746.1 or KJS22020.1) | -
rxn00799_c0: (S)-malate hydro-lyase (fumarate-forming) | L-Malate ⇌ H2O + Fumarate | cytosol | 4.2.1.2 | KJS20223.1 or KJS20224.1 | -
rxn01387_c0: Isocitrate:NADP+ oxidoreductase (decarboxylating) | Isocitrate + NADP ⇌ NADPH + H+ + Oxalosuccinate | cytosol | 1.1.1.42 | KJS21658.1 | -
rxn00199_c0: oxalosuccinate carboxy-lyase (2-oxoglutarate-forming) | Oxalosuccinate + H+ → CO2 + 2-Oxoglutarate | cytosol | 1.1.1.42, 4.1.1.- | KJS21658.1 | -
rxn14048_c0: 2-oxoglutarate:ferredoxin oxidoreductase (decarboxylating) | CoA + 2-Oxoglutarate + 2 Oxidizedferredoxin → CO2 + H+ + Succinyl-CoA + 2 Reducedferredoxin | cytosol | 1.2.7.3 | KJS22582.1 or KJS18786.1 or KJS20123.1 or KJS22480.1 or KJS18787.1 or KJS22583.1 or KJS22481.1 or KJS22479.1 or KJS20112.1 or KJS22490.1 or KJS18788.1 or KJS22482.1 or KJS20111.1 or KJS22584.1 | -

Genes: KJS21658.1, KJS19206.1, KJS21760.1, KJS22630.1, KJS21745.1, KJS22684.1, KJS20745.1, KJS22021.1, KJS20746.1, KJS22020.1, KJS20223.1, KJS20224.1, KJS19181.1, KJS23642.1, KJS21659.1, KJS19182.1, KJS19184.1, KJS21259.1, KJS22091.1, KJS21824.1, KJS22582.1, KJS18786.1, KJS20123.1, KJS22480.1, KJS18787.1, KJS22583.1, KJS22481.1, KJS22479.1, KJS20112.1, KJS22490.1, KJS18788.1, KJS22482.1, KJS20111.1, KJS22584.1